Starch and sucrose metabolism in Prevotella sp. CAG:1092 (metagenomic species pangenome msp_0598)
Subsystem of Gut microbiome atlas model msp_0598, a genome-scale metabolic model of Prevotella sp. CAG:1092 (metagenomic species pangenome msp_0598). It holds 19 reactions.
The model file names no subsystems; reactions are grouped by the subsystem or pathway that their identifiers have in BiGG, VMH, KEGG or MetaCyc, so a group may be only a fragment of its pathway.

1. beta-D-Glucoside glucohydrolase, EC 3.2.1.21
   H2O + CELB => 2 beta-D-Glucose  (cytosol)

2. 1,4-beta-D-Glucan glucohydrolase, EC 3.2.1.74, 3.2.1.21
   H2O + CELB => 2 D-Glucose  (cytosol)

3. alpha,alpha-Trehalose:orthophosphate beta-D-glucosyltransferase, EC 2.4.1.64
   Phosphate + H+ + TRHL <=> D-Glucose + beta-D-Glucose 1-phosphate  (cytosol)

4. Amylomaltase (maltotriose), EC 2.4.1.25
   Maltose + Amylotriose <=> D-Glucose + Maltotetraose  (cytosol)

5. Amylomaltase (maltotetraose), EC 2.4.1.25
   Maltose + Maltotetraose <=> D-Glucose + Maltopentaose  (cytosol)

6. Amylomaltase (maltopentaose), EC 2.4.1.25
   Maltose + Maltopentaose <=> D-Glucose + Maltohexaose  (cytosol)

7. beta-D-Glucose 1-phosphate 1,6-phosphomutase, EC 5.4.2.6
   beta-D-Glucose 1-phosphate <=> beta-D-Glucose 6-phosphate  (cytosol)

8. UDPglucuronate 4-epimerase, EC 5.1.3.6
   UDPglucuronate <=> UDPgalacturonate  (cytosol)

9. Protein-N(pai)-phosphohistidine:sugar N(pai)-phosphotransferase, EC 2.7.1.69
   H+ + Sucrose + Protein N-pros-phosphohistidine => 6-Phosphosucrose + Protein histidine  (cytosol)

10. Dextrin 6-alpha-D-glucanohydrolase, EC 3.2.1.33
   H2O + Starch => D-Glucose + Amylose  (cytosol)

11. 1,4-alpha-D-Glucan:orthophosphate alpha-D-glucosyltransferase, EC 2.4.1.1
   Phosphate + H+ + Starch <=> Glucose-1-phosphate + Amylose  (cytosol)

12. ATP:alpha-D-glucose-1-phosphate adenyltransferase, EC 2.7.7.27
   ATP + Glucose-1-phosphate <=> PPi + ADPglucose  (cytosol)

13. Cyclomaltodextrin dextrin-hydrolase (decyclizing), EC 3.2.1.54
   H2O + Cyclomaltodextrin => Maltodextrin  (cytosol)

14. D-Glucoside glucohydrolase, EC 3.2.1.21
   H2O + D-Glucoside => D-Glucose + ROH  (cytosol)

15. rxn11965, EC 2.7.1.69
   H+ + TRHL + Protein N-pros-phosphohistidine => Trehalose 6-phosphate + Protein histidine  (cytosol)

16. alpha,alpha-Trehalose-6-phosphate phosphoglucohydrolase, EC 3.2.1.122, 3.2.1.93
   H2O + Trehalose 6-phosphate => D-Glucose + D-glucose-6-phosphate  (cytosol)

17. 1,4-alpha-D-Glucan maltohydrolase, EC 3.2.1.2
   Starch => 4 D-Glucose + Maltose  (cytosol)

18. alpha-D-Glucoside glucohydrolase, EC 3.2.1.20
   H2O + Maltose => 2 D-Glucose  (cytosol)

19. Protein-N(pai)-phosphohistidine:sugar N(pai)-phosphotransferase, EC 2.7.1.69
   H+ + Maltose + Protein N-pros-phosphohistidine => maltose-6-phosphate + Protein histidine  (cytosol)